# Ubiquinone and other terpenoid-quinone biosynthesis - Aggregatibacter actinomycetemcomitans 624
KEGG pathway aact00130
Organism: Aggregatibacter actinomycetemcomitans 624 (Prokaryotes > Bacteria > other Gammaproteobacteria > Aggregatibacter)
The steps and any description are KEGG's general ones. This genome's genes are matched to them by orthology.
Class: Metabolism > Metabolism of cofactors and vitamins

Ubiquinone (UQ), also called coenzyme Q, and plastoquinone (PQ) are electron carriers in oxidative phosphorylation and photosynthesis, respectively. The quinoid nucleus of ubiquinone is derived from the shikimate pathway; 4-hydroxybenzoate is directly formed from chorismate in bacteria, while it can be formed from either chorismate or tyrosine in yeast. The following biosynthesis of terpenoid moiety involves reactions of prenylation, decarboxylation, and three hydroxylations alternating with three methylations. The order of these reactions are somewhat different between bacteria and yeast. Phylloquinone (vitamin K1), menaquinone (vitamin K2), and tocopherol (vitamin E) are fat-soluble vitamins. Phylloquinone is a compound present in all photosynthetic plants serving as a cofactor for photosystem I-mediated electron transport. Menaquinone is an obligatory component of the electron-transfer pathway in bacteria.

## Menaquinone biosynthesis, chorismate (+ polyprenyl-PP) => menaquinol (module M00116, partly present)
1. Chorismate <=> Isochorismate (R01717, EC 5.4.4.2). Catalysed by menaquinone-specific isochorismate synthase: ACT75_03285.
2. Isochorismate => 2-Succinyl-5-enolpyruvyl-6-hydroxy-3-cyclohexene-1-carboxylate. Isochorismate + 2-Oxoglutarate <=> 2-Succinyl-5-enolpyruvyl-6-hydroxy-3-cyclohexene-1-carboxylate + CO2 (R08165, EC 2.2.1.9). Catalysed by 2-succinyl-5-enolpyruvyl-6-hydroxy-3-cyclohexene-1-carboxylate synthase: ACT75_03280.
3. 2-Succinyl-5-enolpyruvyl-6-hydroxy-3-cyclohexene-1-carboxylate => (1R,6R)-6-Hydroxy-2-succinylcyclohexa-2,4-diene-1-carboxylate. 2-Succinyl-5-enolpyruvyl-6-hydroxy-3-cyclohexene-1-carboxylate <=> (1R,6R)-6-Hydroxy-2-succinylcyclohexa-2,4-diene-1-carboxylate + Pyruvate (R08166, EC 4.2.99.20). Catalysed by 2-succinyl-6-hydroxy-2,4-cyclohexadiene-1-carboxylate synthase: ACT75_03275.
4. (1R,6R)-6-Hydroxy-2-succinylcyclohexa-2,4-diene-1-carboxylate => 2-Succinylbenzoate. 2-Succinylbenzoate + H2O <=> (1R,6R)-6-Hydroxy-2-succinylcyclohexa-2,4-diene-1-carboxylate (R04031, EC 4.2.1.113). Catalysed by o-succinylbenzoate synthase: ACT75_07085.
5. 2-Succinylbenzoate => 2-Succinylbenzoyl-CoA. ATP + 2-Succinylbenzoate + CoA <=> AMP + Diphosphate + 2-Succinylbenzoyl-CoA (R04030, EC 6.2.1.26). Catalysed by o-succinylbenzoate---CoA ligase: ACT75_00615.
6. 2-Succinylbenzoyl-CoA <=> 1,4-Dihydroxy-2-naphthoyl-CoA. 2-Succinylbenzoyl-CoA <=> 1,4-Dihydroxy-2-naphthoyl-CoA + H2O (R07263, EC 4.1.3.36). Catalysed by naphthoate synthase: ACT75_07070.
7. 1,4-Dihydroxy-2-naphthoyl-CoA => 1,4-Dihydroxy-2-naphthoate. 1,4-Dihydroxy-2-naphthoyl-CoA + H2O <=> 1,4-Dihydroxy-2-naphthoate + CoA (R07262, EC 3.1.2.28). Catalysed by 1,4-dihydroxy-2-naphthoyl-CoA hydrolase: ACT75_01585.
8. 1,4-Dihydroxy-2-naphthoate + all-trans-Polyprenyl diphosphate => Demethylmenaquinol. all-trans-Polyprenyl diphosphate + 1,4-Dihydroxy-2-naphthoate <=> Demethylmenaquinol + Diphosphate + CO2 (R10757, EC 2.5.1.74). Catalysed by 1,4-dihydroxy-2-naphthoate polyprenyltransferase: ACT75_07430.
9. Demethylmenaquinol => Menaquinol. Reaction R09736. No gene is listed for this step.

## Further reactions
Chorismate <=> 4-Hydroxybenzoate. 4-Hydroxybenzoate + Pyruvate <=> Chorismate (R01302, EC 4.1.3.40). Catalysed by chorismate lyase: ACT75_07605.
Phylloquinone => Phylloquinol. Phylloquinone + NADH + H+ <=> Phylloquinol + NAD+ (R03816, EC 1.6.5.2). Catalysed by NAD(P)H dehydrogenase (quinone): ACT75_11155; NAD(P)H dehydrogenase (quinone): ACT75_06060.
Menaquinone => Menaquinol. Menaquinone + H+ + NADH <=> Menaquinol + NAD+ (R02964, EC 1.6.5.2). Catalysed by NAD(P)H dehydrogenase (quinone): ACT75_11155; NAD(P)H dehydrogenase (quinone): ACT75_06060.

## Compounds on the reference map, across all species
L-Tyrosine; 4-Hydroxybenzoate; p-Coumaroyl-CoA; Chorismate; Geranyl diphosphate; Geranylgeranyl diphosphate; Ubiquinol; trans-Cinnamate; Homogentisate; 4-Coumarate; Menaquinone; Isochorismate; 3-(4-Hydroxyphenyl)pyruvate; Phylloquinone; alpha-Tocopherol; gamma-Tocopherol; 2-Succinylbenzoate; 4-Hydroxybenzoyl-CoA; 2-Succinylbenzoyl-CoA; Phylloquinol; 1,4-Dihydroxy-2-naphthoate; (R)-3-(4-Hydroxyphenyl)lactate; 4-(beta-D-Glucosyloxy)benzoate; all-trans-Nonaprenyl diphosphate; Phytyl diphosphate; 2-Polyprenylphenol; (1R,6R)-6-Hydroxy-2-succinylcyclohexa-2,4-diene-1-carboxylate; Menaquinol; all-trans-Polyprenyl diphosphate; 4-Hydroxy-3-polyprenylbenzoate; Vitamin K1 epoxide; Spirodilactone; Geranylhydroquinone; 2-Phytyl-1,4-naphthoquinone; delta-Tocopherol; beta-Tocopherol; alpha-Tocotrienol; beta-Tocotrienol; gamma-Tocotrienol; delta-Tocotrienol; 1,4-Dihydroxy-2-naphthoyl-CoA; 2-Methyl-6-phytylquinol; 2,3-Dimethyl-5-phytylquinol; 2-Succinyl-5-enolpyruvyl-6-hydroxy-3-cyclohexene-1-carboxylate; Plastoquinol-9; Futalosine; Dehypoxanthine futalosine; Cyclic dehypoxanthine futalosine; 1,4-Dihydroxy-6-naphthoate; Shikonin; 2-Polyprenyl-6-hydroxyphenol; 2-Polyprenyl-6-methoxyphenol; 3,4-Dihydroxy-5-polyprenylbenzoate; 3-Methoxy-4-hydroxy-5-polyprenylbenzoate; 2-Methyl-6-solanyl-1,4-benzoquinol; Geranyl-hydroxybenzoate; 3''-Hydroxy-geranylhydroquinone; Deoxyshikonin; Dihydroechinofuran; Dihydroshikonofuran; Demethylmenaquinol; 2-Methoxy-6-all-trans-polyprenyl-1,4-benzoquinol; 5-Methoxy-2-methyl-3-(all-trans-polyprenyl)benzene-1,4-diol; 2,3-Epoxymenaquinone; 6-Geranylgeranyl-2-methylbenzene-1,4-diol; 6-Geranylgeranyl-2,3-dimethylbenzene-1,4-diol; 3-[(1-Carboxyvinyl)oxy]benzoate; 6-Amino-6-deoxyfutalosine; Demethylphylloquinol; 3-Demethylubiquinol; 2-Carboxy-1,4-naphthoquinone

## Related pathways
Oxidative phosphorylation; Phenylalanine, tyrosine and tryptophan biosynthesis; Terpenoid backbone biosynthesis
